Metabolic pathways - Paenibacillus tianjinensis (part 7 of 7)
KEGG pathway ptj01100
Organism: Paenibacillus tianjinensis (Prokaryotes > Bacteria > Bacilli > Paenibacillus)
Genes are placed on KEGG's reference pathway by orthology. The organism may not use every step.

[Further reactions]
  N-Acetyl-D-glucosamine 6-phosphate <=> D-Glucosamine 6-phosphate. N-Acetyl-D-glucosamine 6-phosphate + H2O <=> D-Glucosamine 6-phosphate + Acetate (R02059, EC 3.5.1.25). Catalysed by N-acetylglucosamine-6-phosphate deacetylase: nagA (JRJ22_23785).
  Lactosylceramide <=> Globotriaosylceramide. H2O + Globotriaosylceramide <=> D-Galactose + Lactosylceramide (R05961, EC 3.2.1.22). Catalysed by alpha-galactosidase: JRJ22_03410, JRJ22_06590, JRJ22_08595, JRJ22_10475, JRJ22_24885.
  Pectate <=> 4-(4-Deoxy-alpha-D-gluc-4-enuronosyl)-D-galacturonate. Pectate <=> 4-(4-Deoxy-alpha-D-gluc-4-enuronosyl)-D-galacturonate + Pectate (R02361, EC 4.2.2.2). Catalysed by pectate lyase: JRJ22_01155.
  5-Dehydro-4-deoxy-D-glucuronate <=> (4S)-4,6-Dihydroxy-2,5-dioxohexanoate (R04383, EC 5.3.1.17). Catalysed by 4-deoxy-L-threo-5-hexosulose-uronate ketol-isomerase: kduI (JRJ22_15990).
  Ethanolamine <=> Acetaldehyde. Ethanolamine <=> Acetaldehyde + Ammonia (R00749, EC 4.3.1.7). Catalysed by ethanolamine ammonia-lyase large subunit: JRJ22_10935; ethanolamine ammonia-lyase small subunit: eutC (JRJ22_10940); ethanolamine utilization protein EutA: JRJ22_10930.
  CDP-diacylglycerol <=> Phosphatidylglycerophosphate. CDP-diacylglycerol + sn-Glycerol 3-phosphate <=> CMP + Phosphatidylglycerophosphate (R01801, EC 2.7.8.5). Catalysed by CDP-diacylglycerol---glycerol-3-phosphate 3-phosphatidyltransferase: JRJ22_09095, pgsA (JRJ22_16345).
  Phosphatidylglycerophosphate <=> Phosphatidylglycerol. Phosphatidylglycerophosphate + H2O <=> Phosphatidylglycerol + Orthophosphate (R02029, EC 3.1.3.27). Catalysed by phosphatidylglycerophosphatase: JRJ22_07045.
  Cardiolipin <=> Phosphatidylglycerol. 2 Phosphatidylglycerol <=> Cardiolipin + Glycerol (R07390, EC 2.7.8.-). Catalysed by cardiolipin synthase A/B: cls (JRJ22_04245), cls (JRJ22_13050), cls (JRJ22_27250).
  D-Glucose 6-phosphate <=> D-Glucose. ATP + D-Glucose <=> ADP + D-Glucose 6-phosphate (R00299, EC 2.7.1.2). Catalysed by glucokinase: JRJ22_00855, JRJ22_06230, JRJ22_12195.
  D-Glucose 6-phosphate <=> D-Fructose 6-phosphate (R00771, EC 5.3.1.9). Catalysed by glucose-6-phosphate isomerase: JRJ22_05190.
  Lactosylceramide <=> Glucosylceramide. Lactosylceramide + H2O <=> Glucosylceramide + D-Galactose (R03355, EC 3.2.1.23). Catalysed by beta-galactosidase: JRJ22_12700, JRJ22_22850, JRJ22_25805.
  Cys-Gly <=> Glycine + L-Cysteine. Cys-Gly + H2O <=> L-Cysteine + Glycine (R00899, EC 3.4.11.1). Catalysed by leucyl aminopeptidase: JRJ22_05750.
  R-S-Cysteinylglycine <=> S-Substituted L-cysteine. R-S-Cysteinylglycine + H2O <=> S-Substituted L-cysteine + Glycine (R04951, EC 3.4.11.1). Catalysed by leucyl aminopeptidase: JRJ22_05750.
  Glutathione disulfide <=> Glutathione. Hydrogen peroxide + 2 Glutathione <=> Glutathione disulfide + 2 H2O (R00274, EC 1.11.1.9). Catalysed by glutathione peroxidase: JRJ22_04995, JRJ22_25590, JRJ22_27365.
  L-Fucose <=> L-Fuculose (R03163, EC 5.3.1.25, 5.3.1.3). Catalysed by L-fucose/D-arabinose isomerase: JRJ22_22925.
  L-Fuculose 1-phosphate <=> Glycerone phosphate. L-Fuculose 1-phosphate <=> Glycerone phosphate + (S)-Lactaldehyde (R02262, EC 4.1.2.17). Catalysed by L-fuculose-phosphate aldolase: JRJ22_22915.
  L-Fucono-1,5-lactone <=> L-Fuconate. L-Fucono-1,5-lactone + H2O <=> L-Fuconate (R10689, EC 3.1.1.120). Catalysed by L-fucono-1,5-lactonase: JRJ22_06490.
  Peptide <=> L-Proline. Peptide + H2O <=> L-Proline + Peptide (R00135, EC 3.4.11.5). Catalysed by proline iminopeptidase: JRJ22_16035.
  4-Hydroxy-2-oxoglutarate <=> Glyoxylate. 4-Hydroxy-2-oxoglutarate <=> Pyruvate + Glyoxylate (R00470, EC 4.1.3.42). Catalysed by 2-dehydro-3-deoxyphosphogluconate aldolase / (4S)-4-hydroxy-2-oxoglutarate aldolase: JRJ22_22380.
  L-Asparagine <=> L-Aspartate. L-Asparagine + H2O <=> L-Aspartate + Ammonia (R00485, EC 3.5.1.1). Catalysed by L-asparaginase: JRJ22_17410.
  L-Asparagine <=> L-Aspartate. ATP + L-Aspartate + L-Glutamine + H2O <=> AMP + Diphosphate + L-Asparagine + L-Glutamate (R00578, EC 6.3.5.4). Catalysed by asparagine synthase (glutamine-hydrolysing): JRJ22_03135, asnB (JRJ22_23475).
  ITP <=> IMP. ITP + H2O <=> IMP + Diphosphate (R00720, EC 3.6.1.66). Catalysed by XTP/dITP diphosphohydrolase: JRJ22_23510.
  ITP <=> IDP. ATP + IDP <=> ADP + ITP (R00722, EC 2.7.4.6). Catalysed by nucleoside-diphosphate kinase: ndk.
  Ethanol <=> Acetaldehyde. Ethanol + NADP+ <=> Acetaldehyde + NADPH + H+ (R00746, EC 1.1.1.2). Catalysed by alcohol dehydrogenase (NADP+): JRJ22_06430.
  Ethanol <=> Acetaldehyde. Ethanol + NAD+ <=> Acetaldehyde + NADH + H+ (R00754, EC 1.1.1.1). Catalysed by S-(hydroxymethyl)glutathione dehydrogenase / alcohol dehydrogenase: JRJ22_14445; acetaldehyde dehydrogenase / alcohol dehydrogenase: adhE.
  D-Ribose <=> D-Ribose 5-phosphate. ATP + D-Ribose <=> ADP + D-Ribose 5-phosphate (R01051, EC 2.7.1.15). Catalysed by ribokinase: rbsK (JRJ22_03340).
  ADP-ribose <=> D-Ribose 5-phosphate. ADP-ribose + H2O <=> AMP + D-Ribose 5-phosphate (R01054, EC 3.6.1.13, 3.6.1.-). Catalysed by ADP-ribose diphosphatase: JRJ22_20200.
  Butanal <=> Butanoyl-CoA. Butanal + CoA + NAD+ <=> Butanoyl-CoA + NADH + H+ (R01172, EC 1.2.1.10). Catalysed by acetaldehyde dehydrogenase / alcohol dehydrogenase: adhE.
  O-Acetyl-L-homoserine <=> L-Homocysteine. O-Acetyl-L-homoserine + Hydrogen sulfide <=> L-Homocysteine + Acetate (R01287, EC 2.5.1.49). Catalysed by O-acetylhomoserine (thiol)-lyase: JRJ22_25545.
  2-Oxosuccinamate <=> Oxaloacetate. 2-Oxosuccinamate + H2O <=> Oxaloacetate + Ammonia (R00348, EC 3.5.1.3). Catalysed by omega-amidase: JRJ22_02105.
  1,4-beta-D-Xylan <=> D-Xylose. D-Xylose + 1,4-beta-D-Xylan <=> 1,4-beta-D-Xylan + H2O (R01433, EC 3.2.1.37). Catalysed by xylan 1,4-beta-xylosidase: JRJ22_06605, JRJ22_06705, JRJ22_13300; xylan 1,4-beta-xylosidase: JRJ22_21130.
  2-Dehydro-3-deoxy-D-xylonate <=> Pyruvate. 2-Dehydro-3-deoxy-D-xylonate <=> Pyruvate + Glycolaldehyde (R01782, EC 4.1.2.28). Catalysed by 2-dehydro-3-deoxy-D-pentonate aldolase: JRJ22_13285.
  D-Xylose <=> D-Xylulose (R01432, EC 5.3.1.5). Catalysed by xylose isomerase: xylA.
  Cob(I)alamin <=> Cobamide coenzyme. ATP + Cob(I)alamin <=> Triphosphate + Cobamide coenzyme (R01492, EC 2.5.1.17). Catalysed by cob(I)alamin adenosyltransferase: JRJ22_07790.
  Deoxycytidine <=> dCMP. dCMP + H2O <=> Deoxycytidine + Orthophosphate (R01664, EC 3.1.3.5, 3.1.3.89). Catalysed by 5'-nucleotidase: JRJ22_08465; 2',3'-cyclic-nucleotide 2'-phosphodiesterase / 3'-nucleotidase / 5'-nucleotidase: JRJ22_07915; 5'-deoxynucleotidase: yfbR.
  Deoxycytidine <=> dCMP. ATP + Deoxycytidine <=> ADP + dCMP (R01666, EC 2.7.1.74). Catalysed by deoxyadenosine/deoxycytidine kinase: JRJ22_09310.
  (R)-S-Lactoylglutathione <=> (R)-Lactate. (R)-S-Lactoylglutathione + H2O <=> Glutathione + (R)-Lactate (R01736, EC 3.1.2.6). Catalysed by hydroxyacylglutathione hydrolase: JRJ22_25285.
  O-Acetyl-L-homoserine <=> L-Homoserine. Acetyl-CoA + L-Homoserine <=> CoA + O-Acetyl-L-homoserine (R01776, EC 2.3.1.31). Catalysed by homoserine O-succinyltransferase/O-acetyltransferase: metA.
  O-Acetyl-L-homoserine <=> L-Homocysteine. O-Acetyl-L-homoserine + Thiosulfate + Thioredoxin + H+ <=> L-Homocysteine + Sulfite + Thioredoxin disulfide + Acetate (R02026). Catalysed by cystathionine gamma-synthase: JRJ22_07905; O-acetylhomoserine (thiol)-lyase: JRJ22_25545.
  Imidazole-4-acetaldehyde <=> Imidazole-4-acetate. Imidazole-4-acetaldehyde + NAD+ + H2O <=> Imidazole-4-acetate + NADH + H+ (R04065, EC 1.2.1.3). Catalysed by aldehyde dehydrogenase (NAD+): JRJ22_27810.
  D-Mannitol 1-phosphate <=> D-Fructose 6-phosphate. D-Mannitol 1-phosphate + NAD+ <=> D-Fructose 6-phosphate + NADH + H+ (R00758, EC 1.1.1.17). Catalysed by mannitol-1-phosphate 5-dehydrogenase: JRJ22_08710.
  (S)-Lactaldehyde <=> (S)-Lactate. (S)-Lactaldehyde + NAD+ + H2O <=> (S)-Lactate + NADH + H+ (R01446, EC 1.2.1.22). Catalysed by lactaldehyde dehydrogenase / glycolaldehyde dehydrogenase: aldA.
  (S)-Lactaldehyde <=> Methylglyoxal. (S)-Lactaldehyde + NADP+ <=> Methylglyoxal + NADPH + H+ (R02260, EC 1.1.1.283). Catalysed by methylglyoxal/glyoxal reductase: JRJ22_09550, JRJ22_23485, JRJ22_28080.
  (S)-Lactaldehyde <=> Methylglyoxal. (S)-Lactaldehyde + NAD+ <=> Methylglyoxal + NADH + H+ (R10715, EC 1.1.1.6). Catalysed by glycerol dehydrogenase: JRJ22_09955, JRJ22_28400.
  Nicotinamide-beta-riboside <=> Nicotinamide. Nicotinamide-beta-riboside + Orthophosphate <=> Nicotinamide + alpha-D-Ribose 1-phosphate (R02294, EC 2.4.2.1). Catalysed by purine-nucleoside phosphorylase: JRJ22_20160, JRJ22_20165.
  Nicotinamide-beta-riboside <=> Nicotinamide D-ribonucleotide. Nicotinamide D-ribonucleotide + H2O <=> Nicotinamide-beta-riboside + Orthophosphate (R02323, EC 3.1.3.5). Catalysed by 5'-nucleotidase: JRJ22_08465; 2',3'-cyclic-nucleotide 2'-phosphodiesterase / 3'-nucleotidase / 5'-nucleotidase: JRJ22_07915.
  Nicotinamide D-ribonucleotide <=> NAD+. NAD+ + H2O <=> AMP + Nicotinamide D-ribonucleotide (R00103, EC 3.6.1.22). Catalysed by NAD+ diphosphatase: nudC.
  Nicotinamide D-ribonucleotide <=> NAD+. ATP + Nicotinamide D-ribonucleotide <=> Diphosphate + NAD+ (R00137, EC 2.7.7.1, 2.7.7.18). Catalysed by nicotinate-nucleotide adenylyltransferase: JRJ22_07065; HTH-type transcriptional regulator, transcriptional repressor of NAD biosynthesis genes: JRJ22_21015.
  Nicotinamide-beta-riboside <=> Nicotinamide D-ribonucleotide. ATP + Nicotinamide-beta-riboside <=> ADP + Nicotinamide D-ribonucleotide (R02324, EC 2.7.1.22). Catalysed by HTH-type transcriptional regulator, transcriptional repressor of NAD biosynthesis genes: JRJ22_21015.
  L-Rhamnose <=> L-Rhamnulose (R02437, EC 5.3.1.14). Catalysed by L-rhamnose isomerase: rhaA (JRJ22_15845).
  L-Rhamnulose <=> L-Rhamnulose 1-phosphate. ATP + L-Rhamnulose <=> ADP + L-Rhamnulose 1-phosphate (R03014, EC 2.7.1.5). Catalysed by rhamnulokinase: rhaB, JRJ22_22920.
  L-Rhamnulose 1-phosphate <=> Glycerone phosphate. L-Rhamnulose 1-phosphate <=> Glycerone phosphate + (S)-Lactaldehyde (R02263, EC 4.1.2.19). Catalysed by rhamnulose-1-phosphate aldolase: rhaD.
  Deoxycytidine <=> Deoxyuridine. Deoxycytidine + H2O <=> Deoxyuridine + Ammonia (R02485, EC 3.5.4.5). Catalysed by cytidine deaminase: JRJ22_21535, JRJ22_22080.
  Deoxyuridine <=> dUMP. ATP + Deoxyuridine <=> ADP + dUMP (R02099, EC 2.7.1.21). Catalysed by thymidine kinase: JRJ22_20265.
  Deoxyuridine <=> dUMP. dUMP + H2O <=> Deoxyuridine + Orthophosphate (R02102, EC 3.1.3.5, 3.1.3.89). Catalysed by 5'-nucleotidase: JRJ22_08465; 2',3'-cyclic-nucleotide 2'-phosphodiesterase / 3'-nucleotidase / 5'-nucleotidase: JRJ22_07915; 5'-deoxynucleotidase: yfbR.
  Deoxyuridine <=> Uracil. Deoxyuridine + Orthophosphate <=> Uracil + 2-Deoxy-D-ribose 1-phosphate (R02484, EC 2.4.2.2, 2.4.2.1). Catalysed by pyrimidine-nucleoside phosphorylase: JRJ22_20150; purine-nucleoside phosphorylase: JRJ22_20160, JRJ22_20165.
  (R)-S-Lactoylglutathione <=> Methylglyoxal. (R)-S-Lactoylglutathione <=> Glutathione + Methylglyoxal (R02530, EC 4.4.1.5). Catalysed by lactoylglutathione lyase: JRJ22_09050, JRJ22_18900, JRJ22_20710.
  beta-D-Fructose 6-phosphate <=> alpha-D-Glucose 6-phosphate. alpha-D-Glucose 6-phosphate <=> beta-D-Fructose 6-phosphate (R02740, EC 5.3.1.9). Catalysed by glucose-6-phosphate isomerase: JRJ22_05190.
  2-Deoxy-D-ribose 1-phosphate <=> 2-Deoxy-D-ribose 5-phosphate (R02749, EC 5.4.2.7). Catalysed by phosphopentomutase: deoB.
  2-Deoxy-D-ribose 5-phosphate <=> D-Glyceraldehyde 3-phosphate. 2-Deoxy-D-ribose 5-phosphate <=> D-Glyceraldehyde 3-phosphate + Acetaldehyde (R01066, EC 4.1.2.4). Catalysed by deoxyribose-phosphate aldolase: deoC (JRJ22_25550).
  2-Deoxy-D-ribose 5-phosphate <=> Deoxyribose. 2-Deoxy-D-ribose 5-phosphate + ADP <=> Deoxyribose + ATP (R02750, EC 2.7.1.15). Catalysed by ribokinase: rbsK.
  3-Oxoacyl-[acyl-carrier protein] <=> (3R)-3-Hydroxyacyl-[acyl-carrier protein]. (3R)-3-Hydroxyacyl-[acyl-carrier protein] + NADP+ <=> 3-Oxoacyl-[acyl-carrier protein] + NADPH + H+ (R02767, EC 1.1.1.100). Catalysed by 3-oxoacyl-[acyl-carrier protein] reductase: JRJ22_10450, fabG.
  (3R)-3-Hydroxyacyl-[acyl-carrier protein] <=> trans-2,3-Dehydroacyl-[acyl-carrier protein]. (3R)-3-Hydroxyacyl-[acyl-carrier protein] <=> trans-2,3-Dehydroacyl-[acyl-carrier protein] + H2O (R10208, EC 4.2.1.59). Catalysed by 3-hydroxyacyl-[acyl-carrier-protein] dehydratase: fabZ.
  UDP-N-acetylmuramoyl-L-alanine <=> UDP-N-acetylmuramoyl-L-alanyl-D-glutamate. ATP + UDP-N-acetylmuramoyl-L-alanine + D-Glutamate <=> ADP + Orthophosphate + UDP-N-acetylmuramoyl-L-alanyl-D-glutamate (R02783, EC 6.3.2.9). Catalysed by UDP-N-acetylmuramoylalanine--D-glutamate ligase: JRJ22_21820.
  UDP-N-acetylmuramoyl-L-alanyl-gamma-D-glutamyl-L-lysine <=> UDPMurNAc(oyl-L-Ala-D-gamma-Glu-L-Lys-D-Ala-D-Ala). ATP + UDP-N-acetylmuramoyl-L-alanyl-gamma-D-glutamyl-L-lysine + D-Alanyl-D-alanine <=> ADP + Orthophosphate + UDPMurNAc(oyl-L-Ala-D-gamma-Glu-L-Lys-D-Ala-D-Ala) (R04573, EC 6.3.2.10). Catalysed by UDP-N-acetylmuramoyl-tripeptide--D-alanyl-D-alanine ligase: JRJ22_21830.
  UDPMurNAc(oyl-L-Ala-D-gamma-Glu-L-Lys-D-Ala-D-Ala) <=> MurAc(oyl-L-Ala-D-gamma-Glu-L-Lys-D-Ala-D-Ala)-diphospho-undecaprenol. UDPMurNAc(oyl-L-Ala-D-gamma-Glu-L-Lys-D-Ala-D-Ala) + di-trans,poly-cis-Undecaprenyl phosphate <=> UMP + MurAc(oyl-L-Ala-D-gamma-Glu-L-Lys-D-Ala-D-Ala)-diphospho-undecaprenol (R05629, EC 2.7.8.13). Catalysed by phospho-N-acetylmuramoyl-pentapeptide-transferase: JRJ22_21825.
  MurAc(oyl-L-Ala-D-gamma-Glu-L-Lys-D-Ala-D-Ala)-diphospho-undecaprenol <=> Undecaprenyl-diphospho-N-acetylmuramoyl-(N-acetylglucosamine)-L-alanyl-gamma-D-glutamyl-L-lysyl-D-alanyl-D-alanine. MurAc(oyl-L-Ala-D-gamma-Glu-L-Lys-D-Ala-D-Ala)-diphospho-undecaprenol + UDP-N-acetyl-alpha-D-glucosamine <=> Undecaprenyl-diphospho-N-acetylmuramoyl-(N-acetylglucosamine)-L-alanyl-gamma-D-glutamyl-L-lysyl-D-alanyl-D-alanine + UDP (R05662, EC 2.4.1.227). Catalysed by UDP-N-acetylglucosamine--N-acetylmuramyl-(pentapeptide) pyrophosphoryl-undecaprenol N-acetylglucosamine transferase: murG.
  XTP <=> Xanthosine 5'-phosphate. XTP + H2O <=> Xanthosine 5'-phosphate + Diphosphate (R02720, EC 3.6.1.66). Catalysed by XTP/dITP diphosphohydrolase: JRJ22_23510.
  Pantetheine <=> Pantetheine 4'-phosphate. ATP + Pantetheine <=> ADP + Pantetheine 4'-phosphate (R02971, EC 2.7.1.33). Catalysed by type III pantothenate kinase: JRJ22_00320; type II pantothenate kinase: coaW.
  3-Mercaptolactate <=> Mercaptopyruvate. 3-Mercaptolactate + NAD+ <=> Mercaptopyruvate + NADH + H+ (R03104, EC 1.1.1.27). Catalysed by L-lactate dehydrogenase: JRJ22_14590.
  UDP-N-acetylmuramoyl-L-alanine <=> UDP-N-acetylmuramate. ATP + UDP-N-acetylmuramate + L-Alanine <=> ADP + Orthophosphate + UDP-N-acetylmuramoyl-L-alanine (R03193, EC 6.3.2.8). Catalysed by UDP-N-acetylmuramate--alanine ligase: JRJ22_23120.
  O-Acetyl-L-homoserine <=> L-Cystathionine. O-Acetyl-L-homoserine + L-Cysteine <=> L-Cystathionine + Acetate (R03217, EC 2.5.1.48). Catalysed by cystathionine gamma-synthase: JRJ22_07905.
  4-Trimethylammoniobutanal <=> 4-Trimethylammoniobutanoate. 4-Trimethylammoniobutanal + NAD+ + H2O <=> 4-Trimethylammoniobutanoate + NADH + H+ (R03283, EC 1.2.1.3). Catalysed by aldehyde dehydrogenase (NAD+): JRJ22_27810.
  2-Carboxy-2,5-dihydro-5-oxofuran-2-acetate <=> 2-Oxo-2,3-dihydrofuran-5-acetate. 2-Carboxy-2,5-dihydro-5-oxofuran-2-acetate <=> 2-Oxo-2,3-dihydrofuran-5-acetate + CO2 (R03470, EC 4.1.1.44). Catalysed by 4-carboxymuconolactone decarboxylase: JRJ22_03350, JRJ22_18330.
  2',3'-Cyclic AMP <=> 3'-AMP. 2',3'-Cyclic AMP + H2O <=> 3'-AMP (R03537, EC 3.1.4.16). Catalysed by 2',3'-cyclic-nucleotide 2'-phosphodiesterase / 3'-nucleotidase / 5'-nucleotidase: JRJ22_07915; 2',3'-cyclic-nucleotide 2'-phosphodiesterase: JRJ22_16320.
  3'-AMP <=> Adenosine. 3'-AMP + H2O <=> Adenosine + Orthophosphate (R01562, EC 3.1.3.6). Catalysed by 2',3'-cyclic-nucleotide 2'-phosphodiesterase / 3'-nucleotidase / 5'-nucleotidase: JRJ22_07915.
  2',3'-Cyclic UMP <=> 3'-UMP. 2',3'-Cyclic UMP + H2O <=> 3'-UMP (R03538, EC 3.1.4.16). Catalysed by 2',3'-cyclic-nucleotide 2'-phosphodiesterase / 3'-nucleotidase / 5'-nucleotidase: JRJ22_07915; 2',3'-cyclic-nucleotide 2'-phosphodiesterase: JRJ22_16320.
  3'-UMP <=> Uridine. 3'-UMP + H2O <=> Uridine + Orthophosphate (R01877, EC 3.1.3.6). Catalysed by 2',3'-cyclic-nucleotide 2'-phosphodiesterase / 3'-nucleotidase / 5'-nucleotidase: JRJ22_07915.
  Carbamate <=> Carbamoyl phosphate. ATP + Carbamate <=> ADP + Carbamoyl phosphate (R01395, EC 6.3.5.5). Catalysed by carbamoyl-phosphate synthase large subunit: carB; carbamoyl-phosphate synthase small subunit: carA.
  L-Selenocysteine <=> L-Alanine + Hydrogen selenide. L-Selenocysteine + Reduced acceptor <=> Hydrogen selenide + L-Alanine + Acceptor (R03599, EC 4.4.1.16). Catalysed by cysteine desulfurase / selenocysteine lyase: JRJ22_08420.
  Glutaminyl-tRNA <=> L-Glutamine. ATP + L-Glutamine + tRNA(Gln) <=> AMP + Diphosphate + Glutaminyl-tRNA (R03652, EC 6.1.1.18). Catalysed by glutaminyl-tRNA synthetase: JRJ22_27315.
  Phylloquinone <=> Phylloquinol. Phylloquinone + NADH + H+ <=> Phylloquinol + NAD+ (R03816, EC 1.6.5.2). Catalysed by NAD(P)H dehydrogenase (quinone): JRJ22_28215; NAD(P)H dehydrogenase (quinone): JRJ22_12425, JRJ22_28205.
  Glutaminyl-tRNA <=> L-Glutamyl-tRNA(Gln). Glutaminyl-tRNA + L-Glutamate + Orthophosphate + ADP <=> L-Glutamyl-tRNA(Gln) + L-Glutamine + ATP + H2O (R03905, EC 6.3.5.7). Catalysed by aspartyl-tRNA(Asn)/glutamyl-tRNA(Gln) amidotransferase subunit A: gatA (JRJ22_25235); aspartyl-tRNA(Asn)/glutamyl-tRNA(Gln) amidotransferase subunit B: gatB (JRJ22_25230); aspartyl-tRNA(Asn)/glutamyl-tRNA(Gln) amidotransferase subunit C: gatC (JRJ22_25240).
  L-Glutamyl-tRNA(Gln) <=> L-Glutamate. ATP + L-Glutamate + tRNA(Gln) <=> AMP + Diphosphate + L-Glutamyl-tRNA(Gln) (R03651, EC 6.1.1.24). Catalysed by nondiscriminating glutamyl-tRNA synthetase: JRJ22_26345.
  2',3'-Cyclic CMP <=> 3'-CMP. 2',3'-Cyclic CMP + H2O <=> 3'-CMP (R03929, EC 3.1.4.16). Catalysed by 2',3'-cyclic-nucleotide 2'-phosphodiesterase / 3'-nucleotidase / 5'-nucleotidase: JRJ22_07915; 2',3'-cyclic-nucleotide 2'-phosphodiesterase: JRJ22_16320.
  3'-CMP <=> Cytidine. 3'-CMP + H2O <=> Cytidine + Orthophosphate (R02370, EC 3.1.3.6). Catalysed by 2',3'-cyclic-nucleotide 2'-phosphodiesterase / 3'-nucleotidase / 5'-nucleotidase: JRJ22_07915.
  alpha-D-Galactosyl-(1->4)-beta-D-galactosyl-(1->4)-beta-D-glucosyl-(1<->1)-ceramide <=> Lactosylceramide. alpha-D-Galactosyl-(1->4)-beta-D-galactosyl-(1->4)-beta-D-glucosyl-(1<->1)-ceramide + H2O <=> D-Galactose + Lactosylceramide (R03618, EC 3.2.1.22). Catalysed by alpha-galactosidase: JRJ22_03410, JRJ22_06590, JRJ22_08595, JRJ22_10475, JRJ22_24885.
  5-Hydroxyindoleacetaldehyde <=> 5-Hydroxyindoleacetate. 5-Hydroxyindoleacetaldehyde + NAD+ + H2O <=> 5-Hydroxyindoleacetate + H+ + NADH (R04903, EC 1.2.1.3). Catalysed by aldehyde dehydrogenase (NAD+): JRJ22_27810.
  L-Selenocysteine <=> L-Selenocystathionine. O-Phosphorylhomoserine + L-Selenocysteine <=> L-Selenocystathionine + Orthophosphate (R04944, EC 2.5.1.48). Catalysed by cystathionine gamma-synthase: JRJ22_07905.
  L-Selenocystathionine <=> Selenohomocysteine. L-Selenocystathionine + H2O <=> Selenohomocysteine + Ammonia + Pyruvate (R04941, EC 4.4.1.13). Catalysed by cysteine-S-conjugate beta-lyase: JRJ22_09325.
  Selenohomocysteine <=> L-Selenomethionine. Selenohomocysteine + 5-Methyltetrahydropteroyltri-L-glutamate <=> L-Selenomethionine + Tetrahydropteroyltri-L-glutamate (R09365, EC 2.1.1.13, 2.1.1.14). Catalysed by 5-methyltetrahydrofolate--homocysteine methyltransferase: metH; 5-methyltetrahydropteroyltriglutamate--homocysteine methyltransferase: metE; methionine synthase / methylenetetrahydrofolate reductase (NADH): JRJ22_11015.
  L-Selenomethionine <=> Selenomethionyl-tRNA(Met). ATP + L-Selenomethionine + tRNA(Met) <=> AMP + Diphosphate + Selenomethionyl-tRNA(Met) (R04773, EC 6.1.1.10). Catalysed by methionyl-tRNA synthetase: metG (JRJ22_20525).
  L-Selenocysteine <=> L-Selenocystathionine. O-Succinyl-L-homoserine + L-Selenocysteine <=> L-Selenocystathionine + Succinate (R04946, EC 2.5.1.48). Catalysed by cystathionine gamma-synthase: JRJ22_07905.
  2',3'-Cyclic GMP <=> Guanosine 3'-phosphate. 2',3'-Cyclic GMP + H2O <=> Guanosine 3'-phosphate (R05135, EC 3.1.4.16). Catalysed by 2',3'-cyclic-nucleotide 2'-phosphodiesterase / 3'-nucleotidase / 5'-nucleotidase: JRJ22_07915; 2',3'-cyclic-nucleotide 2'-phosphodiesterase: JRJ22_16320.
  Guanosine 3'-phosphate <=> Guanosine. Guanosine 3'-phosphate + H2O <=> Guanosine + Orthophosphate (R02148, EC 3.1.3.6). Catalysed by 2',3'-cyclic-nucleotide 2'-phosphodiesterase / 3'-nucleotidase / 5'-nucleotidase: JRJ22_07915.
  trans-3-Chloroacrylic acid <=> trans-3-Chloroallyl aldehyde. trans-3-Chloroallyl aldehyde + H2O <=> trans-3-Chloroacrylic acid + 2 H+ (R05237, EC 1.2.1.3). Catalysed by aldehyde dehydrogenase (NAD+): JRJ22_27810.
  trans-3-Chloroallyl aldehyde <=> trans-3-Chloro-2-propene-1-ol. trans-3-Chloro-2-propene-1-ol + NAD+ <=> trans-3-Chloroallyl aldehyde + NADH + H+ (R05233, EC 1.1.1.1). Catalysed by S-(hydroxymethyl)glutathione dehydrogenase / alcohol dehydrogenase: JRJ22_14445; acetaldehyde dehydrogenase / alcohol dehydrogenase: adhE.
  cis-3-Chloroacrylic acid <=> cis-3-Chloroallyl aldehyde. cis-3-Chloroallyl aldehyde + H2O <=> cis-3-Chloroacrylic acid + 2 H+ (R05238, EC 1.2.1.3). Catalysed by aldehyde dehydrogenase (NAD+): JRJ22_27810.
  cis-3-Chloroallyl aldehyde <=> cis-3-Chloro-2-propene-1-ol. cis-3-Chloro-2-propene-1-ol + NAD+ <=> cis-3-Chloroallyl aldehyde + NADH + H+ (R05234, EC 1.1.1.1). Catalysed by S-(hydroxymethyl)glutathione dehydrogenase / alcohol dehydrogenase: JRJ22_14445; acetaldehyde dehydrogenase / alcohol dehydrogenase: adhE.
  Chloroacetic acid <=> Chloroacetaldehyde. Chloroacetaldehyde + NAD+ + H2O <=> Chloroacetic acid + NADH + H+ (R05286, EC 1.2.1.3). Catalysed by aldehyde dehydrogenase (NAD+): JRJ22_27810.
  Chloroacetic acid <=> Glycolate. Chloroacetic acid + H2O <=> Glycolate + Hydrochloric acid (R05287, EC 3.8.1.2). Catalysed by 2-haloacid dehalogenase: JRJ22_03860.
  4-Chlorocatechol <=> 5-Chloro-2-hydroxymuconic semialdehyde. 4-Chlorocatechol + Oxygen <=> 5-Chloro-2-hydroxymuconic semialdehyde (R05406, EC 1.13.11.2). Catalysed by catechol 2,3-dioxygenase: JRJ22_10550.
  Cyanuric acid <=> 1-Carboxybiuret. Cyanuric acid + H2O <=> 1-Carboxybiuret (R12332, EC 3.5.2.15). Catalysed by cyanuric acid amidohydrolase: JRJ22_07220.
  Biuret <=> Urea-1-carboxylate. Biuret + H2O <=> Urea-1-carboxylate + Ammonia (R05563, EC 3.5.1.84). Catalysed by biuret amidohydrolase: JRJ22_07200.
  (R)-Lipoate <=> Lipoyl-AMP. ATP + (R)-Lipoate <=> Diphosphate + Lipoyl-AMP (R07770, EC 6.3.1.20). Catalysed by lipoate---protein ligase: JRJ22_05315.
  1D-chiro-Inositol <=> 1-Keto-D-chiro-inositol. 1D-chiro-Inositol + NAD+ <=> 1-Keto-D-chiro-inositol + NADH + H+ (R09951, EC 1.1.1.369). Catalysed by myo-inositol 2-dehydrogenase / D-chiro-inositol 1-dehydrogenase: iolG.
  scyllo-Inositol <=> 2,4,6/3,5-Pentahydroxycyclohexanone. scyllo-Inositol + NADP+ <=> 2,4,6/3,5-Pentahydroxycyclohexanone + NADPH + H+ (R09954, EC 1.1.1.-). Catalysed by scyllo-inositol 2-dehydrogenase (NADP+): JRJ22_03470, JRJ22_12945.
  Linamarin <=> Acetone cyanohydrin. Linamarin + H2O <=> Acetone cyanohydrin + beta-D-Glucose (R10040, EC 3.2.1.21). Catalysed by beta-glucosidase: JRJ22_01240, JRJ22_06890, JRJ22_06925, bglX; beta-glucosidase: JRJ22_28155.
  Propane-1,2-diol <=> Hydroxyacetone. Propane-1,2-diol + NAD+ <=> Hydroxyacetone + NADH + H+ (R10717, EC 1.1.1.6). Catalysed by glycerol dehydrogenase: JRJ22_09955, JRJ22_28400.
  (S)-2-Aminobutanoate <=> 2-Oxobutanoate. (S)-2-Aminobutanoate + 2-Oxoglutarate <=> 2-Oxobutanoate + L-Glutamate (R10991, EC 2.6.1.42). Catalysed by branched-chain amino acid aminotransferase: ilvE.
  (S)-2-Aminobutanoate <=> gamma-L-Glutamyl-L-2-aminobutyrate. ATP + L-Glutamate + (S)-2-Aminobutanoate <=> ADP + Orthophosphate + gamma-L-Glutamyl-L-2-aminobutyrate (R10993, EC 6.3.2.2). Catalysed by glutamate---cysteine ligase: gshAB.
  (R)-Lipoate <=> Enzyme N6-(lipoyl)lysine. ATP + (R)-Lipoate + [Lipoyl-carrier protein]-L-lysine <=> Protein N6-(lipoyl)lysine + AMP + Diphosphate (R11143, EC 6.3.1.20). Catalysed by lipoate---protein ligase: JRJ22_05315.
  Dextran <=> Isomaltose (R11309, EC 3.2.1.11). Catalysed by dextranase: JRJ22_02965.
  Isomaltose <=> D-Glucose. Isomaltose + H2O <=> alpha-D-Glucose + D-Glucose (R01718, EC 3.2.1.10). Catalysed by oligo-1,6-glucosidase: JRJ22_08270, JRJ22_08740, JRJ22_23540.
  Oxamate <=> Oxalate. Oxamate + H2O <=> Oxalate + Ammonia (R11617, EC 3.5.1.126). Catalysed by oxamate amidohydrolase: ggt (JRJ22_05850).
  Acyl-[acyl-carrier protein] <=> Acyl phosphate. Acyl-[acyl-carrier protein] + Orthophosphate <=> Acyl phosphate + Acyl-carrier protein (R12240, EC 2.3.1.274). Catalysed by phosphate acyltransferase: plsX (JRJ22_12035).
  (R)-Lipoate <=> Lipoylprotein. ATP + (R)-Lipoate + Glycine cleavage system H <=> Lipoylprotein + AMP + Diphosphate (R12433, EC 6.3.1.20). Catalysed by lipoate---protein ligase: JRJ22_05315.
  Dihydrolipoate <=> Dihydrolipoyl-AMP. ATP + Dihydrolipoate <=> Dihydrolipoyl-AMP + Diphosphate (R12434). Catalysed by lipoate---protein ligase: JRJ22_05315.
  Daidzin <=> Daidzein. Daidzin + H2O <=> Daidzein + beta-D-Glucose (R13051, EC 3.2.1.21). Catalysed by beta-glucosidase: JRJ22_01240, JRJ22_06890, JRJ22_06925, bglX; beta-glucosidase: JRJ22_28155.
  Acyl-[acyl-carrier protein] + Malonyl-[acyl-carrier protein] <=> 3-Oxoacyl-[acyl-carrier protein] + CO2 + Acyl-carrier protein (R02768, EC 2.3.1.179). Catalysed by 3-oxoacyl-[acyl-carrier-protein] synthase II: fabF, JRJ22_15830.

[Other genes on the map]
  atpB (JRJ22_27120): F0F1 ATP synthase subunit A [K02108]
  atpF (JRJ22_27110): F0F1 ATP synthase subunit B [K02109]
  atpE (JRJ22_27115): F0F1 ATP synthase subunit C [K02110]
  JRJ22_27100: F0F1 ATP synthase subunit alpha [K02111; EC 7.1.2.2, 7.2.2.1]
  atpD (JRJ22_27090): F0F1 ATP synthase subunit beta [K02112; EC 7.1.2.2, 7.2.2.1]
  JRJ22_27105: F0F1 ATP synthase subunit delta [K02113]
  JRJ22_27085: F0F1 ATP synthase subunit epsilon [K02114]
  JRJ22_27095: F0F1 ATP synthase subunit gamma [K02115]
  ctaD (JRJ22_02000): cytochrome c oxidase subunit I [K02274; EC 7.1.1.9]
  coxB (JRJ22_01995): cytochrome c oxidase subunit II [K02275; EC 7.1.1.9]
  JRJ22_02005: cytochrome (ubi)quinol oxidase subunit III [K02276; EC 7.1.1.9]
  JRJ22_02010: cytochrome C oxidase subunit IV family protein [K02277; EC 7.1.1.9]
  fucU (JRJ22_22910): L-fucose mutarotase [K02431; EC 5.1.3.29]
  nagB (JRJ22_23780): glucosamine-6-phosphate deaminase [K02564; EC 3.5.99.6]
  JRJ22_09230: glycosyltransferase [K02840; EC 2.4.1.-]
  JRJ22_10835: penicillin-binding protein [K03693]
  JRJ22_10490: NAD(P)/FAD-dependent oxidoreductase [K03885; EC 1.6.5.9]
  JRJ22_24240: NAD(P)/FAD-dependent oxidoreductase [K03885; EC 1.6.5.9]
  JRJ22_18030: ubiquinol-cytochrome c reductase iron-sulfur subunit [K03886; EC 7.1.1.8]
  JRJ22_18025: cytochrome b6 [K03887; EC 7.1.1.8]
  JRJ22_18020: c-type cytochrome [K03888; EC 7.1.1.8]
  JRJ22_00410: D-alanyl-D-alanine carboxypeptidase [K07258; EC 3.4.16.4]
  JRJ22_18400: D-alanyl-D-alanine carboxypeptidase [K07258; EC 3.4.16.4]
  JRJ22_18935: D-alanyl-D-alanine carboxypeptidase [K07258; EC 3.4.16.4]
  JRJ22_10410: M15 family metallopeptidase [K07260; EC 3.4.17.14]
  JRJ22_27375: D-alanyl-D-alanine carboxypeptidase family protein [K07260; EC 3.4.17.14]
  JRJ22_21840: stage V sporulation protein D [K08384]
  JRJ22_21845: PASTA domain-containing protein [K08724]
  JRJ22_02130: pyridoxal phosphate-dependent aminotransferase [K08969; EC 2.6.1.117]
  JRJ22_05255: aminotransferase class I/II-fold pyridoxal phosphate-dependent enzyme [K08969; EC 2.6.1.117]
  JRJ22_15555: PBP1A family penicillin-binding protein [K12555; EC 2.4.99.28, 3.4.16.4]
  JRJ22_00535: PBP1A family penicillin-binding protein [K21464; EC 2.4.99.28, 3.4.16.4]

[Modules complete in this genome]
  Lysine biosynthesis, DAP dehydrogenase pathway, aspartate => lysine (M00526)
  Lysine biosynthesis, DAP aminotransferase pathway, aspartate => lysine (M00527)
  Valine/isoleucine biosynthesis, pyruvate => valine / 2-oxobutanoate => isoleucine (M00019)
  Serine biosynthesis, glycerate-3P => serine (M00020)
  Cysteine biosynthesis, serine => cysteine (M00021)
  Shikimate pathway, phosphoenolpyruvate + erythrose-4P => chorismate (M00022)
  Riboflavin biosynthesis, plants and bacteria, GTP => riboflavin/FMN/FAD (M00125)
  Tetrahydrofolate biosynthesis, GTP => THF (M00126)
  C10-C20 isoprenoid biosynthesis, bacteria (M00364)
  Histidine biosynthesis, PRPP => histidine (M00026)
  Ornithine biosynthesis, glutamate => ornithine (M00028)
  Pyrimidine degradation, uracil => beta-alanine, thymine => 3-aminoisobutanoate (M00046)
  De novo purine biosynthesis, PRPP + glutamine => IMP (M00048)
  Adenine ribonucleotide biosynthesis, IMP => ADP,ATP (M00049)
  Guanine ribonucleotide biosynthesis, IMP => GDP,GTP (M00050)
  Pyrimidine ribonucleotide biosynthesis, UMP => UDP/UTP,CDP/CTP (M00052)
  Deoxyribonucleotide biosynthesis, ADP/GDP/CDP/UDP => dATP/dGTP/dCTP/dUTP (M00053)
  Glucuronate degradation, glucuronate => pyruvate + glyceraldehyde-3P (M00061)
  C1-unit interconversion, prokaryotes (M00140)
  Formaldehyde assimilation, ribulose monophosphate pathway (M00345)
  Citrate cycle, first carbon oxidation, oxaloacetate => 2-oxoglutarate (M00010)
  Glycolysis, core module involving three-carbon compounds (M00002)
  Pentose phosphate pathway (Pentose phosphate cycle) (M00004)
  PRPP biosynthesis, ribose-5P => PRPP (M00005)
  Pentose phosphate pathway, oxidative phase, glucose-6P => ribulose-5P (M00006)
  Glycolysis (Embden-Meyerhof pathway), glucose => pyruvate (M00001)
  NAD biosynthesis, aspartate => quinolinate => NAD (M00115)
  Pantothenate biosynthesis, valine/L-aspartate => pantothenate (M00119)
  Pentose phosphate pathway, non-oxidative phase, fructose-6P => ribose-5P (M00007)
  Proline biosynthesis, glutamate => proline (M00015)
  Methionine biosynthesis, aspartate => homoserine => methionine (M00017)
  Threonine biosynthesis, aspartate => homoserine => threonine (M00018)
  Coenzyme A biosynthesis, pantothenate => CoA (M00120)
  Cobalamin biosynthesis, cobyrinate a,c-diamide => cobalamin (M00122)
  C5 isoprenoid biosynthesis, non-mevalonate pathway (M00096)
  Lycopene biosynthesis, geranylgeranyl-PP => lycopene (M00097)
  Cytochrome bc1 complex respiratory unit (M00151)
  Cytochrome c oxidase, prokaryotes (M00155)
  UDP-Glc biosynthesis, Glc => UDP-Glc (M00549)
  Glycine cleavage system (M00621)
  Galactose degradation, Leloir pathway, galactose => alpha-D-glucose-1P (M00632)
  Cytochrome aa3-600 menaquinol oxidase (M00416)
  UDP-Gal biosynthesis, Gal => UDP-Gal (M00554)
  Isoleucine biosynthesis, threonine => 2-oxobutanoate => isoleucine (M00570)
  Galacturonate degradation, bacteria, galacturonate => pyruvate + glyceraldehyde-3P (M00631)
  F-type ATPase, prokaryotes and chloroplasts (M00157)
  Phosphate acetyltransferase-acetate kinase pathway, acetyl-CoA => acetate (M00579)
  Pentose phosphate pathway, archaea, fructose-6P => ribose-5P (M00580)
  Leucine biosynthesis, 2-oxoisovalerate => 2-oxoisocaproate (M00432)
  Fatty acid biosynthesis, initiation (M00082)
  Fatty acid biosynthesis, elongation (M00083)
  CAM (Crassulacean acid metabolism), dark (M00168)
  Pyruvate oxidation, pyruvate => acetyl-CoA (M00307)
  Phosphatidylethanolamine (PE) biosynthesis, PA => PS => PE (M00093)
  Nitrogen fixation, nitrogen => ammonia (M00175)
  Arginine biosynthesis, ornithine => arginine (M00844)
  Siroheme biosynthesis, glutamyl-tRNA => siroheme (M00846)
  dTDP-L-Rha biosynthesis, Glc-1P => dTDP-L-Rha (M00793)
  Glycogen biosynthesis, glucose-1P => glycogen/starch (M00854)
  Lipoic acid biosynthesis, plants and bacteria, octanoyl-ACP => dihydrolipoyl-E2/H (M00881)
  Molybdenum cofactor biosynthesis, GTP => molybdenum cofactor (M00880)
  Pyrimidine deoxyribonucleotide biosynthesis, UDP => dTTP (M00938)
  Heme biosynthesis, bacteria, glutamyl-tRNA => coproporphyrin III => heme (M00926)
  UDP-GlcNAc biosynthesis, prokaryotes, Fru-6P => UDP-GlcNAc (M00909)
  Pyridoxal phosphate biosynthesis, R5P + glyceraldehyde-3P + glutamine => pyridoxal-P (M00916)
  Thiamine salvage pathway, HMP/HET => TMP (M00899)
  UDP-MurNAc biosynthesis, Fru-6P => UDP-MurNAc (M00995)
  PreQ1 biosynthesis, GTP => 7-Aminomethyl-7-deazaguanine (M00988)
